One subsystem of Lactobacillus rhamnosus strain 784_LRHA (Tjmoutinho/Lactobacillus), a genome-scale metabolic model of Lacticaseibacillus rhamnosus: 4 reactions and 4 genes.
The model file names no subsystems; reactions are grouped by the subsystem or pathway that their identifiers have in BiGG, VMH, KEGG or MetaCyc, so a group may be only a fragment of its pathway.

- H2O + LacCer <=> Galactose + Glucocerebroside in the cytosol. beta-D-Galactosyl-1,4-beta-D-glucosylceramide galactohydrolase (EC 3.2.1.23), encoded by 47715__SBML_DOTpSBML_DOT__peg_._2193.
- H2O + LacCer <=> beta D-Galactose + Glucocerebroside in the cytosol. beta-D-Galactosyl-1,4-beta-D-glucosylceramide galactohydrolase (EC 3.2.1.23), encoded by 47715__SBML_DOTpSBML_DOT__peg_._2193.
- H2O + Sphingomyelin <=> H+ + Ceramide + Phosphocholine in the cytosol. Sphingomyelin cholinephosphohydrolase (EC 3.1.4.12), encoded by 47715__SBML_DOTpSBML_DOT__peg_._546.
- Neu5Ac + Cerebroside <=> H2O + GM4 in the cytosol. Acylneuraminyl hydrolase (EC 3.2.1.18), encoded by 47715__SBML_DOTpSBML_DOT__peg_._1606 or 47715__SBML_DOTpSBML_DOT__peg_._2599.

Genes: 47715__SBML_DOTpSBML_DOT__peg_._2193, 47715__SBML_DOTpSBML_DOT__peg_._546, 47715__SBML_DOTpSBML_DOT__peg_._1606, 47715__SBML_DOTpSBML_DOT__peg_._2599

Subsystem: Sphingolipid metabolism